One subsystem of reduced_model_WT_P2_Bio141_with_exchange_reactions (LewisLabUCSD/iCHO3K), a genome-scale metabolic model of an organism or community that the file does not name: 923 reactions and 202 genes (part 4 of 6).

reaction | equation | compartment | EC | gene rule | PMID
Y+LAT2 Utilized transport | l-phenylalanine [cytosol] + sodium [extracellular space] + l-homoserine [extracellular space] → l-homoserine [cytosol] + sodium [cytosol] + l-phenylalanine [extracellular space] | several | - | Slc7a6 and Slc3a2 | -
Y+LAT2 Utilized transport | l-homoserine [cytosol] + sodium [extracellular space] + l-tyrosine [extracellular space] → l-tyrosine [cytosol] + sodium [cytosol] + l-homoserine [extracellular space] | several | - | Slc7a6 and Slc3a2 | -
Y+LAT2 Utilized transport | l-tyrosine [cytosol] + sodium [extracellular space] + l-homoserine [extracellular space] → l-homoserine [cytosol] + sodium [cytosol] + l-tyrosine [extracellular space] | several | - | Slc7a6 and Slc3a2 | -
Y+LAT2 Utilized transport | l-homoserine [cytosol] + l-leucine [extracellular space] + sodium [extracellular space] → l-leucine [cytosol] + sodium [cytosol] + l-homoserine [extracellular space] | several | - | Slc7a6 and Slc3a2 | -
Y+LAT2 Utilized transport | l-leucine [cytosol] + sodium [extracellular space] + l-homoserine [extracellular space] → l-homoserine [cytosol] + l-leucine [extracellular space] + sodium [cytosol] | several | - | Slc7a6 and Slc3a2 | -
Y+LAT2 Utilized transport | l-homoserine [cytosol] + sodium [extracellular space] + l-proline [extracellular space] → l-proline [cytosol] + sodium [cytosol] + l-homoserine [extracellular space] | several | - | Slc7a6 and Slc3a2 | -
Y+LAT2 Utilized transport | l-proline [cytosol] + sodium [extracellular space] + l-homoserine [extracellular space] → l-homoserine [cytosol] + sodium [cytosol] + l-proline [extracellular space] | several | - | Slc7a6 and Slc3a2 | -
Y+LAT2 Utilized transport | l-homoserine [cytosol] + sodium [extracellular space] + l-valine [extracellular space] → l-valine [cytosol] + sodium [cytosol] + l-homoserine [extracellular space] | several | - | Slc7a6 and Slc3a2 | -
Y+LAT2 Utilized transport | l-valine [cytosol] + sodium [extracellular space] + l-homoserine [extracellular space] → l-homoserine [cytosol] + sodium [cytosol] + l-valine [extracellular space] | several | - | Slc7a6 and Slc3a2 | -
Y+LAT2 Utilized transport | l-homoserine [cytosol] + sodium [extracellular space] + l-threonine [extracellular space] → l-threonine [cytosol] + sodium [cytosol] + l-homoserine [extracellular space] | several | - | Slc7a6 and Slc3a2 | -
Y+LAT2 Utilized transport | l-threonine [cytosol] + sodium [extracellular space] + l-homoserine [extracellular space] → l-homoserine [cytosol] + sodium [cytosol] + l-threonine [extracellular space] | several | - | Slc7a6 and Slc3a2 | -
Y+LAT2 Utilized transport | l-homoserine [cytosol] + sodium [extracellular space] + l-isoleucine [extracellular space] → l-isoleucine [cytosol] + sodium [cytosol] + l-homoserine [extracellular space] | several | - | Slc7a6 and Slc3a2 | -
Y+LAT2 Utilized transport | l-isoleucine [cytosol] + sodium [extracellular space] + l-homoserine [extracellular space] → l-homoserine [cytosol] + sodium [cytosol] + l-isoleucine [extracellular space] | several | - | Slc7a6 and Slc3a2 | -
Amino Acid-Polyamine-Organocation (APC) TCDB:2.A.3.8.15 | l-homoserine [cytosol] + l-lysinium(1+) [extracellular space] → l-lysinium(1+) [cytosol] + l-homoserine [extracellular space] | several | - | (Slc7a6 or Slc7a9) and Slc3a2 | -
Y+LAT2 Utilized transport | l-lysinium(1+) [cytosol] + sodium [extracellular space] + l-homoserine [extracellular space] → l-homoserine [cytosol] + sodium [cytosol] + l-lysinium(1+) [extracellular space] | several | - | Slc7a6 and Slc3a2 | -
Amino Acid-Polyamine-Organocation (APC) TCDB:2.A.3.8.15 | l-homoserine [cytosol] + l-argininium(1+) [extracellular space] → l-argininium(1+) [cytosol] + l-homoserine [extracellular space] | several | - | (Slc7a6 or Slc7a9) and Slc3a2 | -
Y+LAT2 Utilized transport | ornithine [cytosol] + sodium [extracellular space] + l-homoserine [extracellular space] → ornithine [extracellular space] + l-homoserine [cytosol] + sodium [cytosol] | several | - | Slc7a6 and Slc3a2 | -
Amino Acid-Polyamine-Organocation (APC) TCDB:2.A.3.8.15 | ornithine [extracellular space] + l-homoserine [cytosol] → ornithine [cytosol] + l-homoserine [extracellular space] | several | - | (Slc7a6 or Slc7a9) and Slc3a2 | -
Y+LAT2 Utilized transport | l-histidine [cytosol] + sodium [extracellular space] + l-homoserine [extracellular space] → l-homoserine [cytosol] + sodium [cytosol] + l-histidine [extracellular space] | several | - | Slc7a6 and Slc3a2 | -
Amino Acid-Polyamine-Organocation (APC) TCDB:2.A.3.8.15 | l-methionine [cytosol] + l-histidine [extracellular space] → l-histidine [cytosol] + l-methionine [extracellular space] | several | - | (Slc7a6 or Slc7a9) and Slc3a2 | -
Y+LAT2 Utilized transport | l-histidine [cytosol] + sodium [extracellular space] + l-alanine [extracellular space] → l-alanine [cytosol] + sodium [cytosol] + l-histidine [extracellular space] | several | - | Slc7a6 and Slc3a2 | -
Amino Acid-Polyamine-Organocation (APC) TCDB:2.A.3.8.15 | l-tryptophan [cytosol] + l-histidine [extracellular space] → l-histidine [cytosol] + l-tryptophan [extracellular space] | several | - | (Slc7a6 or Slc7a9) and Slc3a2 | -
Y+LAT2 Utilized transport | l-histidine [cytosol] + sodium [extracellular space] + l-serine [extracellular space] → l-serine [cytosol] + sodium [cytosol] + l-histidine [extracellular space] | several | - | Slc7a6 and Slc3a2 | -
Amino Acid-Polyamine-Organocation (APC) TCDB:2.A.3.8.15 | l-tyrosine [cytosol] + l-histidine [extracellular space] → l-histidine [cytosol] + l-tyrosine [extracellular space] | several | - | (Slc7a6 or Slc7a9) and Slc3a2 | -
Y+LAT2 Utilized transport | l-histidine [cytosol] + sodium [extracellular space] + l-methionine [extracellular space] → l-methionine [cytosol] + sodium [cytosol] + l-histidine [extracellular space] | several | - | Slc7a6 and Slc3a2 | -
Amino Acid-Polyamine-Organocation (APC) TCDB:2.A.3.8.15 | l-leucine [cytosol] + l-histidine [extracellular space] → l-histidine [cytosol] + l-leucine [extracellular space] | several | - | (Slc7a6 or Slc7a9) and Slc3a2 | -
Y+LAT2 Utilized transport | l-histidine [cytosol] + sodium [extracellular space] + l-tryptophan [extracellular space] → l-tryptophan [cytosol] + sodium [cytosol] + l-histidine [extracellular space] | several | - | Slc7a6 and Slc3a2 | -
Amino Acid-Polyamine-Organocation (APC) TCDB:2.A.3.8.15 | l-proline [cytosol] + l-histidine [extracellular space] → l-histidine [cytosol] + l-proline [extracellular space] | several | - | (Slc7a6 or Slc7a9) and Slc3a2 | -
Y+LAT2 Utilized transport | l-histidine [cytosol] + sodium [extracellular space] + l-phenylalanine [extracellular space] → l-phenylalanine [cytosol] + sodium [cytosol] + l-histidine [extracellular space] | several | - | Slc7a6 and Slc3a2 | -
Amino Acid-Polyamine-Organocation (APC) TCDB:2.A.3.8.15 | l-valine [cytosol] + l-histidine [extracellular space] → l-histidine [cytosol] + l-valine [extracellular space] | several | - | (Slc7a6 or Slc7a9) and Slc3a2 | -
Y+LAT2 Utilized transport | l-histidine [cytosol] + sodium [extracellular space] + l-tyrosine [extracellular space] → l-tyrosine [cytosol] + sodium [cytosol] + l-histidine [extracellular space] | several | - | Slc7a6 and Slc3a2 | -
Amino Acid-Polyamine-Organocation (APC) TCDB:2.A.3.8.15 | l-threonine [cytosol] + l-histidine [extracellular space] → l-histidine [cytosol] + l-threonine [extracellular space] | several | - | (Slc7a6 or Slc7a9) and Slc3a2 | -
Y+LAT2 Utilized transport | l-histidine [cytosol] + l-leucine [extracellular space] + sodium [extracellular space] → l-leucine [cytosol] + sodium [cytosol] + l-histidine [extracellular space] | several | - | Slc7a6 and Slc3a2 | -
Amino Acid-Polyamine-Organocation (APC) TCDB:2.A.3.8.15 | l-homoserine [cytosol] + l-histidine [extracellular space] → l-histidine [cytosol] + l-homoserine [extracellular space] | several | - | (Slc7a6 or Slc7a9) and Slc3a2 | -
Y+LAT2 Utilized transport | l-histidine [cytosol] + sodium [extracellular space] + l-proline [extracellular space] → l-proline [cytosol] + sodium [cytosol] + l-histidine [extracellular space] | several | - | Slc7a6 and Slc3a2 | -
Amino Acid-Polyamine-Organocation (APC) TCDB:2.A.3.8.15 | l-isoleucine [cytosol] + l-histidine [extracellular space] → l-histidine [cytosol] + l-isoleucine [extracellular space] | several | - | (Slc7a6 or Slc7a9) and Slc3a2 | -
Y+LAT2 Utilized transport | l-histidine [cytosol] + sodium [extracellular space] + l-valine [extracellular space] → l-valine [cytosol] + sodium [cytosol] + l-histidine [extracellular space] | several | - | Slc7a6 and Slc3a2 | -
transport of L-Valine by LAT1 in association with 4F2hc, across the apical surface of the memebranes and Amino Acid-Polyamine-Organocation (APC) TCDB:2.A.3.8.1 | l-leucine [cytosol] + l-valine [extracellular space] ⇌ l-valine [cytosol] + l-leucine [extracellular space] | several | - | Slc7a5 and Slc3a2 | -
transport of L-Isoleucine by LAT1 in association with 4F2hc, across the apical surface of the memebranes and Amino Acid-Polyamine-Organocation (APC) TCDB:2.A.3.8.1 | l-leucine [cytosol] + l-isoleucine [extracellular space] ⇌ l-isoleucine [cytosol] + l-leucine [extracellular space] | several | - | Slc7a5 and Slc3a2 | -
Amino Acid-Polyamine-Organocation (APC) TCDB:2.A.3.8.1 | l-isoleucine [cytosol] + l-serine [extracellular space] ⇌ l-serine [cytosol] + l-isoleucine [extracellular space] | several | - | Slc7a5 | -
Amino Acid-Polyamine-Organocation (APC) TCDB:2.A.3.8.1 | l-isoleucine [cytosol] + l-methionine [extracellular space] ⇌ l-methionine [cytosol] + l-isoleucine [extracellular space] | several | - | Slc7a5 | -
Amino Acid-Polyamine-Organocation (APC) TCDB:2.A.3.8.1 | l-isoleucine [cytosol] + l-tryptophan [extracellular space] ⇌ l-tryptophan [cytosol] + l-isoleucine [extracellular space] | several | - | Slc7a5 | -
Amino Acid-Polyamine-Organocation (APC) TCDB:2.A.3.8.1 | l-isoleucine [cytosol] + l-tyrosine [extracellular space] ⇌ l-tyrosine [cytosol] + l-isoleucine [extracellular space] | several | - | Slc7a5 | -
Amino Acid-Polyamine-Organocation (APC) TCDB:2.A.3.8.1 | l-isoleucine [cytosol] + l-proline [extracellular space] ⇌ l-proline [cytosol] + l-isoleucine [extracellular space] | several | - | Slc7a5 and Slc3a2 | -
Amino Acid-Polyamine-Organocation (APC) TCDB:2.A.3.8.1 | l-isoleucine [cytosol] + l-valine [extracellular space] ⇌ l-valine [cytosol] + l-isoleucine [extracellular space] | several | - | Slc7a5 and Slc3a2 | -
Amino Acid-Polyamine-Organocation (APC) TCDB:2.A.3.8.1 | l-isoleucine [cytosol] + l-threonine [extracellular space] ⇌ l-threonine [cytosol] + l-isoleucine [extracellular space] | several | - | Slc7a5 and Slc3a2 | -
Y+LAT2 Utilized transport | l-serine [cytosol] + sodium [extracellular space] + l-isoleucine [extracellular space] → l-isoleucine [cytosol] + sodium [cytosol] + l-serine [extracellular space] | several | - | Slc7a6 and Slc3a2 | -
Y+LAT2 Utilized transport | l-isoleucine [cytosol] + sodium [extracellular space] + l-serine [extracellular space] → l-serine [cytosol] + sodium [cytosol] + l-isoleucine [extracellular space] | several | - | Slc7a6 and Slc3a2 | -
Y+LAT2 Utilized transport | l-methionine [cytosol] + sodium [extracellular space] + l-isoleucine [extracellular space] → l-isoleucine [cytosol] + sodium [cytosol] + l-methionine [extracellular space] | several | - | Slc7a6 and Slc3a2 | -
Y+LAT2 Utilized transport | l-isoleucine [cytosol] + sodium [extracellular space] + l-methionine [extracellular space] → l-methionine [cytosol] + sodium [cytosol] + l-isoleucine [extracellular space] | several | - | Slc7a6 and Slc3a2 | -
Y+LAT2 Utilized transport | l-tryptophan [cytosol] + sodium [extracellular space] + l-isoleucine [extracellular space] → l-isoleucine [cytosol] + sodium [cytosol] + l-tryptophan [extracellular space] | several | - | Slc7a6 and Slc3a2 | -
Y+LAT2 Utilized transport | l-isoleucine [cytosol] + sodium [extracellular space] + l-tryptophan [extracellular space] → l-tryptophan [cytosol] + sodium [cytosol] + l-isoleucine [extracellular space] | several | - | Slc7a6 and Slc3a2 | -
Y+LAT2 Utilized transport | l-phenylalanine [cytosol] + sodium [extracellular space] + l-isoleucine [extracellular space] → l-isoleucine [cytosol] + sodium [cytosol] + l-phenylalanine [extracellular space] | several | - | Slc7a6 and Slc3a2 | -
Y+LAT2 Utilized transport | l-isoleucine [cytosol] + sodium [extracellular space] + l-phenylalanine [extracellular space] → l-phenylalanine [cytosol] + sodium [cytosol] + l-isoleucine [extracellular space] | several | - | Slc7a6 and Slc3a2 | -
Y+LAT2 Utilized transport | l-tyrosine [cytosol] + sodium [extracellular space] + l-isoleucine [extracellular space] → l-isoleucine [cytosol] + sodium [cytosol] + l-tyrosine [extracellular space] | several | - | Slc7a6 and Slc3a2 | -
Y+LAT2 Utilized transport | l-isoleucine [cytosol] + sodium [extracellular space] + l-tyrosine [extracellular space] → l-tyrosine [cytosol] + sodium [cytosol] + l-isoleucine [extracellular space] | several | - | Slc7a6 and Slc3a2 | -
Y+LAT2 Utilized transport | l-leucine [cytosol] + sodium [extracellular space] + l-isoleucine [extracellular space] → l-isoleucine [cytosol] + l-leucine [extracellular space] + sodium [cytosol] | several | - | Slc7a6 and Slc3a2 | -
Y+LAT2 Utilized transport | l-isoleucine [cytosol] + l-leucine [extracellular space] + sodium [extracellular space] → l-leucine [cytosol] + sodium [cytosol] + l-isoleucine [extracellular space] | several | - | Slc7a6 and Slc3a2 | -
Y+LAT2 Utilized transport | l-proline [cytosol] + sodium [extracellular space] + l-isoleucine [extracellular space] → l-isoleucine [cytosol] + sodium [cytosol] + l-proline [extracellular space] | several | - | Slc7a6 and Slc3a2 | -
Y+LAT2 Utilized transport | l-isoleucine [cytosol] + sodium [extracellular space] + l-proline [extracellular space] → l-proline [cytosol] + sodium [cytosol] + l-isoleucine [extracellular space] | several | - | Slc7a6 and Slc3a2 | -
Y+LAT2 Utilized transport | l-valine [cytosol] + sodium [extracellular space] + l-isoleucine [extracellular space] → l-isoleucine [cytosol] + sodium [cytosol] + l-valine [extracellular space] | several | - | Slc7a6 and Slc3a2 | -
Y+LAT2 Utilized transport | l-isoleucine [cytosol] + sodium [extracellular space] + l-valine [extracellular space] → l-valine [cytosol] + sodium [cytosol] + l-isoleucine [extracellular space] | several | - | Slc7a6 and Slc3a2 | -
Y+LAT2 Utilized transport | l-threonine [cytosol] + sodium [extracellular space] + l-isoleucine [extracellular space] → l-isoleucine [cytosol] + sodium [cytosol] + l-threonine [extracellular space] | several | - | Slc7a6 and Slc3a2 | -
Y+LAT2 Utilized transport | l-isoleucine [cytosol] + sodium [extracellular space] + l-threonine [extracellular space] → l-threonine [cytosol] + sodium [cytosol] + l-isoleucine [extracellular space] | several | - | Slc7a6 and Slc3a2 | -
Y+LAT2 Utilized transport | l-lysinium(1+) [cytosol] + sodium [extracellular space] + l-isoleucine [extracellular space] → l-isoleucine [cytosol] + sodium [cytosol] + l-lysinium(1+) [extracellular space] | several | - | Slc7a6 and Slc3a2 | -
Amino Acid-Polyamine-Organocation (APC) TCDB:2.A.3.8.15 | l-isoleucine [cytosol] + l-lysinium(1+) [extracellular space] → l-lysinium(1+) [cytosol] + l-isoleucine [extracellular space] | several | - | (Slc7a6 or Slc7a9) and Slc3a2 | -
Y+LAT2 Utilized transport | ornithine [cytosol] + sodium [extracellular space] + l-isoleucine [extracellular space] → ornithine [extracellular space] + l-isoleucine [cytosol] + sodium [cytosol] | several | - | Slc7a6 and Slc3a2 | -
Amino Acid-Polyamine-Organocation (APC) TCDB:2.A.3.8.15 | l-isoleucine [cytosol] + l-argininium(1+) [extracellular space] → l-argininium(1+) [cytosol] + l-isoleucine [extracellular space] | several | - | (Slc7a6 or Slc7a9) and Slc3a2 | -
Y+LAT2 Utilized transport | l-histidine [cytosol] + sodium [extracellular space] + l-isoleucine [extracellular space] → l-isoleucine [cytosol] + sodium [cytosol] + l-histidine [extracellular space] | several | - | Slc7a6 and Slc3a2 | -
Amino Acid-Polyamine-Organocation (APC) TCDB:2.A.3.8.15 | ornithine [extracellular space] + l-isoleucine [cytosol] → ornithine [cytosol] + l-isoleucine [extracellular space] | several | - | (Slc7a6 or Slc7a9) and Slc3a2 | -
Y+LAT2 Utilized transport | l-citrulline [cytosol] + sodium [extracellular space] + l-isoleucine [extracellular space] → l-isoleucine [cytosol] + sodium [cytosol] + l-citrulline [extracellular space] | several | - | Slc7a6 and Slc3a2 | -
Y+LAT2 Utilized transport | ornithine [cytosol] + sodium [extracellular space] + l-methionine [extracellular space] → ornithine [extracellular space] + l-methionine [cytosol] + sodium [cytosol] | several | - | Slc7a6 and Slc3a2 | -
Y+LAT2 Utilized transport | l-methionine [cytosol] + sodium [extracellular space] + l-serine [extracellular space] → l-serine [cytosol] + sodium [cytosol] + l-methionine [extracellular space] | several | - | Slc7a6 and Slc3a2 | -
Y+LAT2 Utilized transport | l-serine [cytosol] + sodium [extracellular space] + l-methionine [extracellular space] → l-methionine [cytosol] + sodium [cytosol] + l-serine [extracellular space] | several | - | Slc7a6 and Slc3a2 | -
Y+LAT2 Utilized transport | l-methionine [cytosol] + sodium [extracellular space] + l-tryptophan [extracellular space] → l-tryptophan [cytosol] + sodium [cytosol] + l-methionine [extracellular space] | several | - | Slc7a6 and Slc3a2 | -
Y+LAT2 Utilized transport | l-tryptophan [cytosol] + sodium [extracellular space] + l-methionine [extracellular space] → l-methionine [cytosol] + sodium [cytosol] + l-tryptophan [extracellular space] | several | - | Slc7a6 and Slc3a2 | -
Y+LAT2 Utilized transport | l-methionine [cytosol] + sodium [extracellular space] + l-phenylalanine [extracellular space] → l-phenylalanine [cytosol] + sodium [cytosol] + l-methionine [extracellular space] | several | - | Slc7a6 and Slc3a2 | -
Y+LAT2 Utilized transport | l-phenylalanine [cytosol] + sodium [extracellular space] + l-methionine [extracellular space] → l-methionine [cytosol] + sodium [cytosol] + l-phenylalanine [extracellular space] | several | - | Slc7a6 and Slc3a2 | -
Y+LAT2 Utilized transport | l-methionine [cytosol] + sodium [extracellular space] + l-tyrosine [extracellular space] → l-tyrosine [cytosol] + sodium [cytosol] + l-methionine [extracellular space] | several | - | Slc7a6 and Slc3a2 | -
Y+LAT2 Utilized transport | l-tyrosine [cytosol] + sodium [extracellular space] + l-methionine [extracellular space] → l-methionine [cytosol] + sodium [cytosol] + l-tyrosine [extracellular space] | several | - | Slc7a6 and Slc3a2 | -
Y+LAT2 Utilized transport | l-methionine [cytosol] + l-leucine [extracellular space] + sodium [extracellular space] → l-leucine [cytosol] + sodium [cytosol] + l-methionine [extracellular space] | several | - | Slc7a6 and Slc3a2 | -
Amino Acid-Polyamine-Organocation (APC) TCDB:2.A.3.8.1 | l-leucine [cytosol] + l-serine [extracellular space] ⇌ l-serine [cytosol] + l-leucine [extracellular space] | several | - | Slc7a5 | -
L-leucine transport in via sodium symport | l-leucine [extracellular space] + sodium [extracellular space] → l-leucine [cytosol] + sodium [cytosol] | several | - | Slc38a2 | -
Amino Acid-Polyamine-Organocation (APC) TCDB:2.A.3.8.1 | l-leucine [cytosol] + l-tryptophan [extracellular space] ⇌ l-tryptophan [cytosol] + l-leucine [extracellular space] | several | - | Slc7a5 | -
Amino Acid-Polyamine-Organocation (APC) TCDB:2.A.3.8.1 | l-leucine [cytosol] + l-tyrosine [extracellular space] ⇌ l-tyrosine [cytosol] + l-leucine [extracellular space] | several | - | Slc7a5 | -
Amino Acid-Polyamine-Organocation (APC) TCDB:2.A.3.8.1 | l-proline [cytosol] + l-leucine [extracellular space] ⇌ l-leucine [cytosol] + l-proline [extracellular space] | several | - | Slc7a5 and Slc3a2 | -
Amino Acid-Polyamine-Organocation (APC) TCDB:2.A.3.8.1 | l-threonine [cytosol] + l-leucine [extracellular space] ⇌ l-leucine [cytosol] + l-threonine [extracellular space] | several | - | Slc7a5 and Slc3a2 | -
Y+LAT2 Utilized transport | l-leucine [cytosol] + sodium [extracellular space] + l-serine [extracellular space] → l-serine [cytosol] + l-leucine [extracellular space] + sodium [cytosol] | several | - | Slc7a6 and Slc3a2 | -
Y+LAT2 Utilized transport | l-serine [cytosol] + l-leucine [extracellular space] + sodium [extracellular space] → l-leucine [cytosol] + sodium [cytosol] + l-serine [extracellular space] | several | - | Slc7a6 and Slc3a2 | -
Y+LAT2 Utilized transport | l-leucine [cytosol] + sodium [extracellular space] + l-methionine [extracellular space] → l-methionine [cytosol] + l-leucine [extracellular space] + sodium [cytosol] | several | - | Slc7a6 and Slc3a2 | -
Y+LAT2 Utilized transport | l-tryptophan [cytosol] + l-leucine [extracellular space] + sodium [extracellular space] → l-leucine [cytosol] + sodium [cytosol] + l-tryptophan [extracellular space] | several | - | Slc7a6 and Slc3a2 | -
Y+LAT2 Utilized transport | l-leucine [cytosol] + sodium [extracellular space] + l-tryptophan [extracellular space] → l-tryptophan [cytosol] + l-leucine [extracellular space] + sodium [cytosol] | several | - | Slc7a6 and Slc3a2 | -
Y+LAT2 Utilized transport | l-phenylalanine [cytosol] + l-leucine [extracellular space] + sodium [extracellular space] → l-leucine [cytosol] + sodium [cytosol] + l-phenylalanine [extracellular space] | several | - | Slc7a6 and Slc3a2 | -
Y+LAT2 Utilized transport | l-leucine [cytosol] + sodium [extracellular space] + l-phenylalanine [extracellular space] → l-phenylalanine [cytosol] + l-leucine [extracellular space] + sodium [cytosol] | several | - | Slc7a6 and Slc3a2 | -
Y+LAT2 Utilized transport | l-tyrosine [cytosol] + l-leucine [extracellular space] + sodium [extracellular space] → l-leucine [cytosol] + sodium [cytosol] + l-tyrosine [extracellular space] | several | - | Slc7a6 and Slc3a2 | -
Y+LAT2 Utilized transport | l-leucine [cytosol] + sodium [extracellular space] + l-tyrosine [extracellular space] → l-tyrosine [cytosol] + l-leucine [extracellular space] + sodium [cytosol] | several | - | Slc7a6 and Slc3a2 | -
Y+LAT2 Utilized transport | l-proline [cytosol] + l-leucine [extracellular space] + sodium [extracellular space] → l-leucine [cytosol] + sodium [cytosol] + l-proline [extracellular space] | several | - | Slc7a6 and Slc3a2 | -
Y+LAT2 Utilized transport | l-leucine [cytosol] + sodium [extracellular space] + l-proline [extracellular space] → l-proline [cytosol] + l-leucine [extracellular space] + sodium [cytosol] | several | - | Slc7a6 and Slc3a2 | -
Y+LAT2 Utilized transport | l-valine [cytosol] + l-leucine [extracellular space] + sodium [extracellular space] → l-leucine [cytosol] + sodium [cytosol] + l-valine [extracellular space] | several | - | Slc7a6 and Slc3a2 | -
Y+LAT2 Utilized transport | l-leucine [cytosol] + sodium [extracellular space] + l-valine [extracellular space] → l-valine [cytosol] + l-leucine [extracellular space] + sodium [cytosol] | several | - | Slc7a6 and Slc3a2 | -
Y+LAT2 Utilized transport | l-threonine [cytosol] + l-leucine [extracellular space] + sodium [extracellular space] → l-leucine [cytosol] + sodium [cytosol] + l-threonine [extracellular space] | several | - | Slc7a6 and Slc3a2 | -
Y+LAT2 Utilized transport | l-leucine [cytosol] + sodium [extracellular space] + l-threonine [extracellular space] → l-threonine [cytosol] + l-leucine [extracellular space] + sodium [cytosol] | several | - | Slc7a6 and Slc3a2 | -
L-serine/L-threonine Na-dependent exchange (Ser-L in) | l-threonine [cytosol] + sodium [extracellular space] + l-serine [extracellular space] → l-serine [cytosol] + sodium [cytosol] + l-threonine [extracellular space] | several | - | Slc1a5 | -
L-serine/L-threonine Na-dependent exchange (Thr-L in) | l-serine [cytosol] + sodium [extracellular space] + l-threonine [extracellular space] → l-threonine [cytosol] + sodium [cytosol] + l-serine [extracellular space] | several | - | Slc1a5 | -
L-serine via sodium symport | sodium [extracellular space] + l-serine [extracellular space] → l-serine [cytosol] + sodium [cytosol] | several | - | Slc38a1 or Slc38a2 or Slc38a4 | -
Amino Acid-Polyamine-Organocation (APC) TCDB:2.A.3.8.1 | l-tryptophan [cytosol] + l-serine [extracellular space] ⇌ l-serine [cytosol] + l-tryptophan [extracellular space] | several | - | Slc7a5 | -
Amino Acid-Polyamine-Organocation (APC) TCDB:2.A.3.8.1 | l-tyrosine [cytosol] + l-serine [extracellular space] ⇌ l-serine [cytosol] + l-tyrosine [extracellular space] | several | - | Slc7a5 | -
Amino Acid-Polyamine-Organocation (APC) TCDB:2.A.3.8.1 | l-proline [cytosol] + l-serine [extracellular space] ⇌ l-serine [cytosol] + l-proline [extracellular space] | several | - | Slc7a5 | -
Na+/Proline-L symporter | sodium [extracellular space] + l-proline [extracellular space] → l-proline [cytosol] + sodium [cytosol] | several | - | Slc38a1 or Slc38a2 or Slc38a4 | -
Amino Acid-Polyamine-Organocation (APC) TCDB:2.A.3.8.1 | l-proline [cytosol] + l-tryptophan [extracellular space] ⇌ l-tryptophan [cytosol] + l-proline [extracellular space] | several | - | Slc7a5 | -
Amino Acid-Polyamine-Organocation (APC) TCDB:2.A.3.8.1 | l-proline [cytosol] + l-phenylalanine [extracellular space] ⇌ l-phenylalanine [cytosol] + l-proline [extracellular space] | several | - | Slc7a5 | -
Y+LAT2 Utilized transport | l-phenylalanine [cytosol] + sodium [extracellular space] + l-serine [extracellular space] → l-serine [cytosol] + sodium [cytosol] + l-phenylalanine [extracellular space] | several | - | Slc7a6 and Slc3a2 | -
L-phenylalanine transport in via sodium symport | sodium [extracellular space] + l-phenylalanine [extracellular space] → l-phenylalanine [cytosol] + sodium [cytosol] | several | - | Slc38a2 | -
Y+LAT2 Utilized transport | l-phenylalanine [cytosol] + sodium [extracellular space] + l-tryptophan [extracellular space] → l-tryptophan [cytosol] + sodium [cytosol] + l-phenylalanine [extracellular space] | several | - | Slc7a6 and Slc3a2 | -
Y+LAT2 Utilized transport | l-serine [cytosol] + sodium [extracellular space] + l-phenylalanine [extracellular space] → l-phenylalanine [cytosol] + sodium [cytosol] + l-serine [extracellular space] | several | - | Slc7a6 and Slc3a2 | -
Y+LAT2 Utilized transport | l-phenylalanine [cytosol] + sodium [extracellular space] + l-tyrosine [extracellular space] → l-tyrosine [cytosol] + sodium [cytosol] + l-phenylalanine [extracellular space] | several | - | Slc7a6 and Slc3a2 | -
Y+LAT2 Utilized transport | l-tryptophan [cytosol] + sodium [extracellular space] + l-phenylalanine [extracellular space] → l-phenylalanine [cytosol] + sodium [cytosol] + l-tryptophan [extracellular space] | several | - | Slc7a6 and Slc3a2 | -
Y+LAT2 Utilized transport | l-phenylalanine [cytosol] + sodium [extracellular space] + l-proline [extracellular space] → l-proline [cytosol] + sodium [cytosol] + l-phenylalanine [extracellular space] | several | - | Slc7a6 and Slc3a2 | -
Y+LAT2 Utilized transport | l-tyrosine [cytosol] + sodium [extracellular space] + l-phenylalanine [extracellular space] → l-phenylalanine [cytosol] + sodium [cytosol] + l-tyrosine [extracellular space] | several | - | Slc7a6 and Slc3a2 | -
Y+LAT2 Utilized transport | l-phenylalanine [cytosol] + sodium [extracellular space] + l-valine [extracellular space] → l-valine [cytosol] + sodium [cytosol] + l-phenylalanine [extracellular space] | several | - | Slc7a6 and Slc3a2 | -
Y+LAT2 Utilized transport | l-proline [cytosol] + sodium [extracellular space] + l-phenylalanine [extracellular space] → l-phenylalanine [cytosol] + sodium [cytosol] + l-proline [extracellular space] | several | - | Slc7a6 and Slc3a2 | -
Y+LAT2 Utilized transport | l-phenylalanine [cytosol] + sodium [extracellular space] + l-threonine [extracellular space] → l-threonine [cytosol] + sodium [cytosol] + l-phenylalanine [extracellular space] | several | - | Slc7a6 and Slc3a2 | -
Y+LAT2 Utilized transport | l-valine [cytosol] + sodium [extracellular space] + l-phenylalanine [extracellular space] → l-phenylalanine [cytosol] + sodium [cytosol] + l-valine [extracellular space] | several | - | Slc7a6 and Slc3a2 | -
Amino Acid-Polyamine-Organocation (APC) TCDB:2.A.3.8.15 | l-phenylalanine [cytosol] + l-lysinium(1+) [extracellular space] → l-lysinium(1+) [cytosol] + l-phenylalanine [extracellular space] | several | - | (Slc7a6 or Slc7a9) and Slc3a2 | -
Y+LAT2 Utilized transport | l-lysinium(1+) [cytosol] + sodium [extracellular space] + l-methionine [extracellular space] → l-methionine [cytosol] + sodium [cytosol] + l-lysinium(1+) [extracellular space] | several | - | Slc7a6 and Slc3a2 | -
Amino Acid-Polyamine-Organocation (APC) TCDB:2.A.3.8.15 | l-serine [cytosol] + l-lysinium(1+) [extracellular space] → l-lysinium(1+) [cytosol] + l-serine [extracellular space] | several | - | (Slc7a6 or Slc7a9) and Slc3a2 | -
Y+LAT2 Utilized transport | l-lysinium(1+) [cytosol] + sodium [extracellular space] + l-tryptophan [extracellular space] → l-tryptophan [cytosol] + sodium [cytosol] + l-lysinium(1+) [extracellular space] | several | - | Slc7a6 and Slc3a2 | -
Amino Acid-Polyamine-Organocation (APC) TCDB:2.A.3.8.15 | l-methionine [cytosol] + l-lysinium(1+) [extracellular space] → l-lysinium(1+) [cytosol] + l-methionine [extracellular space] | several | - | (Slc7a6 or Slc7a9) and Slc3a2 | -
Y+LAT2 Utilized transport | l-lysinium(1+) [cytosol] + sodium [extracellular space] + l-phenylalanine [extracellular space] → l-phenylalanine [cytosol] + sodium [cytosol] + l-lysinium(1+) [extracellular space] | several | - | Slc7a6 and Slc3a2 | -
Amino Acid-Polyamine-Organocation (APC) TCDB:2.A.3.8.15 | l-tryptophan [cytosol] + l-lysinium(1+) [extracellular space] → l-lysinium(1+) [cytosol] + l-tryptophan [extracellular space] | several | - | (Slc7a6 or Slc7a9) and Slc3a2 | -
Y+LAT2 Utilized transport | l-lysinium(1+) [cytosol] + sodium [extracellular space] + l-tyrosine [extracellular space] → l-tyrosine [cytosol] + sodium [cytosol] + l-lysinium(1+) [extracellular space] | several | - | Slc7a6 and Slc3a2 | -
Amino Acid-Polyamine-Organocation (APC) TCDB:2.A.3.8.15 | l-tyrosine [cytosol] + l-lysinium(1+) [extracellular space] → l-lysinium(1+) [cytosol] + l-tyrosine [extracellular space] | several | - | (Slc7a6 or Slc7a9) and Slc3a2 | -
Y+LAT2 Utilized transport | l-lysinium(1+) [cytosol] + sodium [extracellular space] + l-proline [extracellular space] → l-proline [cytosol] + sodium [cytosol] + l-lysinium(1+) [extracellular space] | several | - | Slc7a6 and Slc3a2 | -
Amino Acid-Polyamine-Organocation (APC) TCDB:2.A.3.8.15 | l-leucine [cytosol] + l-lysinium(1+) [extracellular space] → l-lysinium(1+) [cytosol] + l-leucine [extracellular space] | several | - | (Slc7a6 or Slc7a9) and Slc3a2 | -
Y+LAT2 Utilized transport | l-lysinium(1+) [cytosol] + sodium [extracellular space] + l-valine [extracellular space] → l-valine [cytosol] + sodium [cytosol] + l-lysinium(1+) [extracellular space] | several | - | Slc7a6 and Slc3a2 | -
Amino Acid-Polyamine-Organocation (APC) TCDB:2.A.3.8.15 | l-proline [cytosol] + l-lysinium(1+) [extracellular space] → l-lysinium(1+) [cytosol] + l-proline [extracellular space] | several | - | (Slc7a6 or Slc7a9) and Slc3a2 | -
Y+LAT2 Utilized transport | l-lysinium(1+) [cytosol] + sodium [extracellular space] + l-threonine [extracellular space] → l-threonine [cytosol] + sodium [cytosol] + l-lysinium(1+) [extracellular space] | several | - | Slc7a6 and Slc3a2 | -
Amino Acid-Polyamine-Organocation (APC) TCDB:2.A.3.8.15 | l-valine [cytosol] + l-lysinium(1+) [extracellular space] → l-lysinium(1+) [cytosol] + l-valine [extracellular space] | several | - | (Slc7a6 or Slc7a9) and Slc3a2 | -
Amino Acid-Polyamine-Organocation (APC) TCDB:2.A.3.8.1 | l-valine [cytosol] + l-serine [extracellular space] ⇌ l-serine [cytosol] + l-valine [extracellular space] | several | - | Slc7a5 | -
Amino Acid-Polyamine-Organocation (APC) TCDB:2.A.3.8.1 | l-threonine [cytosol] + l-serine [extracellular space] ⇌ l-serine [cytosol] + l-threonine [extracellular space] | several | - | Slc7a5 | -
Y+LAT2 Utilized transport | l-serine [cytosol] + sodium [extracellular space] + l-tryptophan [extracellular space] → l-tryptophan [cytosol] + sodium [cytosol] + l-serine [extracellular space] | several | - | Slc7a6 and Slc3a2 | -
Y+LAT2 Utilized transport | l-tryptophan [cytosol] + sodium [extracellular space] + l-serine [extracellular space] → l-serine [cytosol] + sodium [cytosol] + l-tryptophan [extracellular space] | several | - | Slc7a6 and Slc3a2 | -
Y+LAT2 Utilized transport | l-serine [cytosol] + sodium [extracellular space] + l-tyrosine [extracellular space] → l-tyrosine [cytosol] + sodium [cytosol] + l-serine [extracellular space] | several | - | Slc7a6 and Slc3a2 | -
Y+LAT2 Utilized transport | l-tyrosine [cytosol] + sodium [extracellular space] + l-serine [extracellular space] → l-serine [cytosol] + sodium [cytosol] + l-tyrosine [extracellular space] | several | - | Slc7a6 and Slc3a2 | -
Y+LAT2 Utilized transport | l-serine [cytosol] + sodium [extracellular space] + l-proline [extracellular space] → l-proline [cytosol] + sodium [cytosol] + l-serine [extracellular space] | several | - | Slc7a6 and Slc3a2 | -
Amino Acid-Polyamine-Organocation (APC) TCDB:2.A.3.8.1 | l-proline [cytosol] + l-tyrosine [extracellular space] ⇌ l-tyrosine [cytosol] + l-proline [extracellular space] | several | - | Slc7a5 | -
Amino Acid-Polyamine-Organocation (APC) TCDB:2.A.3.8.1 | l-valine [cytosol] + l-proline [extracellular space] ⇌ l-proline [cytosol] + l-valine [extracellular space] | several | - | Slc7a5 and Slc3a2 | -
Amino Acid-Polyamine-Organocation (APC) TCDB:2.A.3.8.1 | l-threonine [cytosol] + l-proline [extracellular space] ⇌ l-proline [cytosol] + l-threonine [extracellular space] | several | - | Slc7a5 and Slc3a2 | -
Y+LAT2 Utilized transport | l-proline [cytosol] + sodium [extracellular space] + l-serine [extracellular space] → l-serine [cytosol] + sodium [cytosol] + l-proline [extracellular space] | several | - | Slc7a6 and Slc3a2 | -
Y+LAT2 Utilized transport | l-methionine [cytosol] + sodium [extracellular space] + l-proline [extracellular space] → l-proline [cytosol] + sodium [cytosol] + l-methionine [extracellular space] | several | - | Slc7a6 and Slc3a2 | -
Y+LAT2 Utilized transport | l-proline [cytosol] + sodium [extracellular space] + l-methionine [extracellular space] → l-methionine [cytosol] + sodium [cytosol] + l-proline [extracellular space] | several | - | Slc7a6 and Slc3a2 | -
Y+LAT2 Utilized transport | l-methionine [cytosol] + sodium [extracellular space] + l-valine [extracellular space] → l-valine [cytosol] + sodium [cytosol] + l-methionine [extracellular space] | several | - | Slc7a6 and Slc3a2 | -

Subsystem: TRANSPORT, EXTRACELLULAR